A KEGG organism pathway
Organism: Burkholderia pseudomallei MSHR305 (Prokaryotes > Bacteria > Betaproteobacteria > Burkholderia)
Derived from the reference map by orthology, which does not show that the pathway is active here.

Reaction sequence 1:
(1) Pimeloyl-[acyl-carrier protein] => 8-Amino-7-oxononanoate. Pimeloyl-[acyl-carrier protein] + L-Alanine <=> 8-Amino-7-oxononanoate + Acyl-carrier protein + CO2 (R10124, EC 2.3.1.47). Catalysed by 8-amino-7-oxononanoate synthase: bioF (BDL_1616).
(2) New starting compound: Pimeloyl-CoA => 8-Amino-7-oxononanoate. Pimeloyl-CoA + L-Alanine <=> 8-Amino-7-oxononanoate + CoA + CO2 (R03210, EC 2.3.1.47). Catalysed by 8-amino-7-oxononanoate synthase: bioF.
(3) 8-Amino-7-oxononanoate => 7,8-Diaminononanoate. S-Adenosyl-L-methionine + 8-Amino-7-oxononanoate <=> S-Adenosyl-4-methylthio-2-oxobutanoate + 7,8-Diaminononanoate (R03231, EC 2.6.1.62). Catalysed by adenosylmethionine---8-amino-7-oxononanoate aminotransferase: bioA (BDL_1615).
(4) 7,8-Diaminononanoate => Dethiobiotin. ATP + 7,8-Diaminononanoate + CO2 <=> ADP + Orthophosphate + Dethiobiotin (R03182, EC 6.3.3.3). Catalysed by dethiobiotin synthetase: bioD (BDL_1617).
(5) Dethiobiotin => Biotin. Dethiobiotin + Sulfur donor + 2 S-Adenosyl-L-methionine + 2 e- + 2 H+ <=> Biotin + 2 L-Methionine + 2 5'-Deoxyadenosine (R01078, EC 2.8.1.6). Catalysed by biotin synthase: bioB (BDL_1618).

Reaction sequence 2 (genes listed for only part of it):
(1) Malonyl-[acyl-carrier protein] => Malonyl-[acp] methyl ester. S-Adenosyl-L-methionine + Malonyl-[acyl-carrier protein] <=> S-Adenosyl-L-homocysteine + Malonyl-[acp] methyl ester (R09543, EC 2.1.1.197). Catalysed by malonyl-CoA O-methyltransferase: BDL_1530.
(2) Malonyl-[acp] methyl ester => 3-Ketoglutaryl-[acp] methyl ester. Malonyl-[acp] methyl ester + Malonyl-[acyl-carrier protein] <=> 3-Ketoglutaryl-[acp] methyl ester + CO2 + Acyl-carrier protein (R10115, EC 2.3.1.179). Catalysed by 3-oxoacyl-[acyl-carrier-protein] synthase II: fabF (BDL_3003).
(3) 3-Ketoglutaryl-[acp] methyl ester => 3-Hydroxyglutaryl-[acp] methyl ester. 3-Ketoglutaryl-[acp] methyl ester + NADPH + H+ <=> 3-Hydroxyglutaryl-[acp] methyl ester + NADP+ (R10116, EC 1.1.1.100). Catalysed by 3-oxoacyl-[acyl-carrier protein] reductase: BDL_1017, fabG (BDL_3001), BDL_3997, BDL_4154, BDL_4546, BDL_862.
(4) 3-Hydroxyglutaryl-[acp] methyl ester => Enoylglutaryl-[acp] methyl ester. 3-Hydroxyglutaryl-[acp] methyl ester <=> Enoylglutaryl-[acp] methyl ester + H2O (R10117, EC 4.2.1.59). Catalysed by 3-hydroxyacyl-[acyl-carrier-protein] dehydratase: fabZ (BDL_3399).
(5) Enoylglutaryl-[acp] methyl ester => Glutaryl-[acp] methyl ester. Enoylglutaryl-[acp] methyl ester + NADPH + H+ <=> Glutaryl-[acp] methyl ester + NADP+ (R10118, EC 1.3.1.10). Catalysed by enoyl-[acyl-carrier protein] reductase I: fabI (BDL_3339), BDL_3957.
(6) Glutaryl-[acp] methyl ester => 3-Ketopimeloyl-[acp] methyl ester. Glutaryl-[acp] methyl ester + Malonyl-[acyl-carrier protein] <=> 3-Ketopimeloyl-[acp] methyl ester + CO2 + Acyl-carrier protein (R10119, EC 2.3.1.179). Catalysed by 3-oxoacyl-[acyl-carrier-protein] synthase II: fabF.
(7) 3-Ketopimeloyl-[acp] methyl ester => 3-Hydroxypimeloyl-[acp] methyl ester. 3-Ketopimeloyl-[acp] methyl ester + NADPH + H+ <=> 3-Hydroxypimeloyl-[acp] methyl ester + NADP+ (R10120, EC 1.1.1.100). Catalysed by 3-oxoacyl-[acyl-carrier protein] reductase: BDL_1017, fabG, BDL_3997, BDL_4154, BDL_4546, BDL_862.
(8) 3-Hydroxypimeloyl-[acp] methyl ester => Enoylpimeloyl-[acp] methyl ester. 3-Hydroxypimeloyl-[acp] methyl ester <=> Enoylpimeloyl-[acp] methyl ester + H2O (R10121, EC 4.2.1.59). Catalysed by 3-hydroxyacyl-[acyl-carrier-protein] dehydratase: fabZ.
(9) Enoylpimeloyl-[acp] methyl ester => Pimeloyl-[acyl-carrier protein] methyl ester. Enoylpimeloyl-[acp] methyl ester + NADPH + H+ <=> Pimeloyl-[acyl-carrier protein] methyl ester + NADP+ (R10122, EC 1.3.1.10). Catalysed by enoyl-[acyl-carrier protein] reductase I: fabI, BDL_3957.
(10) Pimeloyl-[acyl-carrier protein] methyl ester => Pimeloyl-[acyl-carrier protein]. Reaction R09725. No gene is listed for this step.

Further reactions:
- 8-Amino-7-(carboxyamino)nonanoate => Dethiobiotin. 8-Amino-7-(carboxyamino)nonanoate + ATP <=> Dethiobiotin + ADP + Orthophosphate (R12934, EC 6.3.3.3). Catalysed by dethiobiotin synthetase: bioD.
- Biotin => Biotinyl-5'-AMP. ATP + Biotin <=> Diphosphate + Biotinyl-5'-AMP (R01074, EC 6.3.4.15). Catalysed by BirA family transcriptional regulator, biotin operon repressor / biotin---[acetyl-CoA-carboxylase] ligase: BDL_1583.
- Biotinyl-5'-AMP => Holo-[carboxylase]. Biotinyl-5'-AMP + Apo-[carboxylase] <=> AMP + Holo-[carboxylase] (R05145, EC 6.3.4.15). Catalysed by BirA family transcriptional regulator, biotin operon repressor / biotin---[acetyl-CoA-carboxylase] ligase: BDL_1583.

The pathway described above: Biotin metabolism - Burkholderia pseudomallei MSHR305
KEGG pathway bpse00780
Class: Metabolism > Metabolism of cofactors and vitamins

Biotin (vitamin H or vitamin B7) is the essential cofactor of biotin-dependent carboxylases, such as pyruvate carboxylase and acetyl-CoA carboxylase. Mammals cannot synthesize biotin, while in bacteria, fungi, and plants it is synthesized from pimelate thioester through different pathways. In E. coli and many organisms, pimelate thioester is derived from malonyl-ACP. The pathway starts with the methylation to malonyl-ACP methyl ester, followed by the fatty acid chain elongation cycle to form pimeloyl-ACP methyl ester, which is then demethylated to form pimeloyl-ACP. Pimeloyl-ACP is converted to biotin through the final four steps in the biotin bicyclic ring assembly, which are conserved among biotin-producing organisms. In B. subtilis, biotin is derived from pimeloyl-ACP formed by oxidative cleavage of long-chain acyl-ACPs. Some bacteria synthesize biotin from pimeloyl-CoA derived from pimelate. Biotin is covalently attached to biotin-dependent carboxylase by biotin protein ligase, also known as holocarboxylase synthase in mammals, to form an active holocarboxylase. After degradation of the biotinylated carboxylase into biocytin, it is further degraded by biotinidase to release free biotin, which is recycled in holocarboxylase synthesis. Biotin is catabolized by beta-oxidation of the valeric acid side chain or oxidation of sulfur in the heterocyclic ring.

Modules complete in this genome:
- Biotin biosynthesis, pimeloyl-ACP/CoA => biotin (M00123)
